Fatty acid activation in an organism or community that the file does not name
Subsystem of EaedisUSNM41457 (maureencarey/paradigm), a genome-scale metabolic model of an organism or community that the file does not name. It holds 8 reactions and 2 genes.
The model file names no subsystems; reactions are grouped by the subsystem or pathway that their identifiers have in BiGG, VMH, KEGG or MetaCyc, so a group may be only a fragment of its pathway.

reaction | equation | compartment | EC | gene rule | PMID
Fatty acid  CoA ligase  octadecanoate | ATP + Coenzyme A + Octadecanoate (n-C18:0) → AMP + Diphosphate + Stearoyl-CoA (n-C18:0CoA) | cytosol | 6.2.1.3 | EDEG_00449-t26_1-p1 or EDEG_00450-t26_1-p1 | -
Linoleic acid:CoA ligase (AMP-forming) | ATP + Coenzyme A + Linoleic acid (all cis C18:2) n-6 → AMP + Linoleic coenzyme A + Diphosphate | cytosol | 6.2.1.3 | EDEG_00449-t26_1-p1 or EDEG_00450-t26_1-p1 | -
Fatty acid  CoA ligase  hexadecenoate | ATP + Coenzyme A + Hexadecenoate (n-C16:1) → AMP + Hexadecenoyl-CoA (n-C16:1CoA) + Diphosphate | cytosol | - | EDEG_00449-t26_1-p1 or EDEG_00450-t26_1-p1 | -
Gamma-Linolenic acid:CoA ligase (AMP-forming) | ATP + Coenzyme A + Gamma-linolenic acid → AMP + Gamma-linolenoyl-CoA + Diphosphate | cytosol | - | EDEG_00449-t26_1-p1 or EDEG_00450-t26_1-p1 | -
Fatty acid  CoA ligase  hexadecanoate | ATP + Coenzyme A + Hexadecanoate (n-C16:0) → AMP + Palmitoyl-CoA (n-C16:0CoA) + Diphosphate | cytosol | 6.2.1.3 | EDEG_00449-t26_1-p1 or EDEG_00450-t26_1-p1 | -
Fatty acid  CoA ligase  octadecenoate | ATP + Coenzyme A + Octadecenoate (n-C18:1) → AMP + Octadecenoyl-CoA (n-C18:1CoA) + Diphosphate | cytosol | - | EDEG_00449-t26_1-p1 or EDEG_00450-t26_1-p1 | -
Alpha-Linolenic acid:CoA ligase (AMP-forming) | ATP + Coenzyme A + Alpha-Linolenic acid, C18:3, n-3 → AMP + Alpha-Linolenoyl-CoA + Diphosphate | cytosol | 6.2.1.3 | EDEG_00449-t26_1-p1 or EDEG_00450-t26_1-p1 | -
Fatty-acid--CoA ligase (octanoate) | ATP + Coenzyme A + Octanoate (n-C8:0) → AMP + Octanoyl-CoA (n-C8:0CoA) + Diphosphate | cytosol | 6.2.1.3 | - | -

Genes: EDEG_00449-t26_1-p1, EDEG_00450-t26_1-p1